Pathway: Teichoic acid biosynthesis - Streptococcus pneumoniae D39 (virulent serotype 2)
KEGG pathway spd00552
Organism: Streptococcus pneumoniae D39 (virulent serotype 2) (Prokaryotes > Bacteria > Bacilli > Streptococcus)
Projected from a reference pathway through KEGG orthologs, so not all of it need apply to this organism.
Class: Metabolism > Glycan biosynthesis and metabolism

[Reactions]
  Choline => Choline phosphate. ATP + Choline <=> ADP + Choline phosphate (R01021, EC 2.7.1.32). Catalysed by choline kinase: pck (SPD_1125).
  Choline phosphate => CDP-choline. CTP + Choline phosphate <=> Diphosphate + CDP-choline (R01890, EC 2.7.7.15). Catalysed by choline-phosphate cytidylyltransferase: licC (SPD_1123).
  CDP-choline + (FucNAc4N)1 (GalNAc)2 (Glc)1 (Rib-ol)1 (P)1 (PP-Und)1 => (Cho)1 (FucNAc4N)1 (GalNAc)2 (Glc)1 (Rib-ol)1 (P)2 (PP-Und)1. CDP-choline + G13199 <=> CMP + G13200 (R12821, EC 2.7.8.-). Catalysed by lipopolysaccharide cholinephosphotransferase: licD1 (SPD_1129).
  (Cho)1 (FucNAc4N)1 (GalNAc)2 (Glc)1 (Rib-ol)1 (P)2 (PP-Und)1 + CDP-choline => (Cho)2 (FucNAc4N)1 (GalNAc)2 (Glc)1 (Rib-ol)1 (P)3 (PP-Und)1. CDP-choline + G13200 <=> CMP + G13201 (R12822, EC 2.7.8.-). Catalysed by teichoic acid cholinephosphotransferase: licD2 (SPD_1130).
  (Cho)2 (FucNAc4N)1 (GalNAc)2 (Glc)1 (Rib-ol)1 (P)3 (PP-Und)1 => (Cho)4 (FucNAc4N)2 (GalNAc)4 (Glc)2 (Rib-ol)2 (*)1 (P)6 (PP-Und)1. n G13201 <=> (n-1) di-trans,poly-cis-Undecaprenyl diphosphate + G13202 (R12823, EC 2.4.1.-). Catalysed by teichoic acid polymerase: SPD_1198.
  alpha-Glc-DAG + (Cho)4 (FucNAc4N)2 (GalNAc)4 (Glc)2 (Rib-ol)2 (*)1 (P)6 (PP-Und)1 => (Cho)4 (DAG)1 (FucNAc4N)2 (GalNAc)4 (Glc)3 (Rib-ol)2 (*)1 (P)6. G13202 + alpha-Glc-DAG <=> G13203 + di-trans,poly-cis-Undecaprenyl diphosphate (R12905). Catalysed by lipoteichoic acid ligase: SPD_1672.
  di-trans,poly-cis-Undecaprenyl diphosphate => di-trans,poly-cis-Undecaprenyl phosphate. di-trans,poly-cis-Undecaprenyl diphosphate + H2O <=> di-trans,poly-cis-Undecaprenyl phosphate + Orthophosphate (R05627, EC 3.6.1.27). Catalysed by undecaprenyl-diphosphatase: bacA (SPD_0417); undecaprenyl-diphosphatase: SPD_0438.
  D-Alanine + (DAG)1 (Glc)2 (GlcNAc)1 (Gro)2 (*)1 (P)2 => (Ala)1 (DAG)1 (Glc)2 (GlcNAc)1 (Gro)2 (*)1 (P)2. ATP + D-Alanine + G13185 <=> AMP + Diphosphate + G13186 (R12812, EC 6.1.1.13). Catalysed by D-alanine--poly(phosphoribitol) ligase subunit 1: dltA (SPD_2005); membrane protein involved in D-alanine export: dltB (SPD_2004); D-alanine transfer protein: dltD (SPD_2002); D-alanine--poly(phosphoribitol) ligase subunit 2: dltC (SPD_2003).
  D-Alanine + (DAG)1 (Gal)2 (Glc)1 (Gro)2 (*)1 (P)2 => (Ala)1 (DAG)1 (Gal)2 (Glc)1 (Gro)2 (*)1 (P)2. ATP + D-Alanine + G13192 <=> AMP + Diphosphate + G13193 (R12904, EC 6.1.1.13). Catalysed by D-alanine--poly(phosphoribitol) ligase subunit 1: dltA; membrane protein involved in D-alanine export: dltB; D-alanine transfer protein: dltD; D-alanine--poly(phosphoribitol) ligase subunit 2: dltC.
  di-trans,poly-cis-Undecaprenyl phosphate + UDP-AATGal => (FucNAc4N)1 (PP-Und)1. UDP-AATGal + di-trans,poly-cis-Undecaprenyl phosphate <=> G13195 + UMP (R12816, EC 2.7.8.-). Catalysed by AATGal transferase: SPD_1620.
  UDP-D-glucose + (FucNAc4N)1 (PP-Und)1 => (FucNAc4N)1 (Glc)1 (PP-Und)1. UDP-D-glucose + G13195 <=> UDP + G13196 (R12817, EC 2.4.1.-). Catalysed by teichoic acid beta-1,3-glucosyltransferase: SPD_0098.
  CDP-ribitol + (FucNAc4N)1 (Glc)1 (PP-Und)1 => (FucNAc4N)1 (Glc)1 (Rib-ol)1 (P)1 (PP-Und)1. CDP-ribitol + G13196 <=> CMP + G13197 (R12818). Catalysed by teichoic acid ribitol-phosphate transferase: licD3 (SPD_1201).
  UDP-N-acetyl-D-galactosamine + (FucNAc4N)1 (Glc)1 (Rib-ol)1 (P)1 (PP-Und)1 => (FucNAc4N)1 (GalNAc)1 (Glc)1 (Rib-ol)1 (P)1 (PP-Und)1. UDP-N-acetyl-D-galactosamine + G13197 <=> UDP + G13198 (R12819, EC 2.4.1.-). Catalysed by teichoic acid N-acetylgalactosaminyltransferase: SPD_1199.
  UDP-N-acetyl-D-galactosamine + (FucNAc4N)1 (GalNAc)1 (Glc)1 (Rib-ol)1 (P)1 (PP-Und)1 => (FucNAc4N)1 (GalNAc)2 (Glc)1 (Rib-ol)1 (P)1 (PP-Und)1. UDP-N-acetyl-D-galactosamine + G13198 <=> UDP + G13199 (R12820, EC 2.4.1.-). Catalysed by teichoic acid N-acetylgalactosaminyltransferase: SPD_1200.
  D-Alanine + alpha-Glycosylated WTA => (Ala)1 (Glc)1 (GlcNAc)1 (Gro)2 (ManNAc)1 (*)1 (P)2 (PP-Und)1. ATP + D-Alanine + alpha-Glycosylated WTA <=> AMP + Diphosphate + G13180 (R12863, EC 6.1.1.13). Catalysed by D-alanine--poly(phosphoribitol) ligase subunit 1: dltA; membrane protein involved in D-alanine export: dltB; D-alanine transfer protein: dltD; D-alanine--poly(phosphoribitol) ligase subunit 2: dltC.
  D-Alanine + beta-Glycosylated WTA => (Ala)1 (Glc)1 (GlcNAc)1 (Gro)1 (ManNAc)1 (Rib-ol)2 (*)1 (P)3 (PP-Und)1. ATP + D-Alanine + beta-Glycosylated WTA <=> AMP + Diphosphate + G13171 (R12867, EC 6.1.1.13). Catalysed by D-alanine--poly(phosphoribitol) ligase subunit 1: dltA; membrane protein involved in D-alanine export: dltB; D-alanine transfer protein: dltD; D-alanine--poly(phosphoribitol) ligase subunit 2: dltC.
  D-Alanine + alpha-O-GlcNAcylated WTA => (Ala)1 (GlcNAc)2 (Gro)2 (ManNAc)1 (Rib-ol)1 (*)1 (P)3 (PP-Und)1. ATP + D-Alanine + alpha-O-GlcNAcylated WTA <=> AMP + Diphosphate + G13175 (R12871, EC 6.1.1.13). Catalysed by D-alanine--poly(phosphoribitol) ligase subunit 1: dltA; membrane protein involved in D-alanine export: dltB; D-alanine transfer protein: dltD; D-alanine--poly(phosphoribitol) ligase subunit 2: dltC.
  D-Alanine + beta-O-GlcNAcylated WTA => (Ala)1 (GlcNAc)2 (Gro)2 (ManNAc)1 (Rib-ol)1 (*)1 (P)3 (PP-Und)1. ATP + D-Alanine + beta-O-GlcNAcylated WTA <=> AMP + Diphosphate + G13177 (R12873, EC 6.1.1.13). Catalysed by D-alanine--poly(phosphoribitol) ligase subunit 1: dltA; membrane protein involved in D-alanine export: dltB; D-alanine transfer protein: dltD; D-alanine--poly(phosphoribitol) ligase subunit 2: dltC.
  D-Alanine + (GlcNAc)2 (Gro)2 (ManNAc)1 (Rib-ol)1 (*)1 (P)3 (PP-Und)1 => (Ala)1 (GlcNAc)2 (Gro)2 (ManNAc)1 (Rib-ol)1 (*)1 (P)3 (PP-Und)1. ATP + D-Alanine + G13178 <=> AMP + Diphosphate + G13179 (R12875, EC 6.1.1.13). Catalysed by D-alanine--poly(phosphoribitol) ligase subunit 1: dltA; membrane protein involved in D-alanine export: dltB; D-alanine transfer protein: dltD; D-alanine--poly(phosphoribitol) ligase subunit 2: dltC.
  UDP-N-acetyl-alpha-D-glucosamine => UDP-2-acetamido-4-dehydro-2,6-dideoxyglucose. UDP-N-acetyl-alpha-D-glucosamine <=> UDP-2-acetamido-4-dehydro-2,6-dideoxyglucose + H2O (R10266, EC 4.2.1.135). Catalysed by UDP-N-acetylglucosamine 4,6-dehydratase: capD (SPD_0099).
  UDP-2-acetamido-4-dehydro-2,6-dideoxyglucose => UDP-AATGal. UDP-2-acetamido-4-dehydro-2,6-dideoxyglucose + L-Glutamate <=> UDP-AATGal + 2-Oxoglutarate (R12906, EC 2.6.1.-). Catalysed by UDP-4-amino-4,6-dideoxy-N-acetyl-beta-L-altrosamine / UDP-2-acetamido-4-dehydro-2,6-dideoxyglucose transaminase: SPD_1619.
  UDP-D-glucose + 1,2-Diacyl-sn-glycerol => alpha-Glc-DAG. UDP-D-glucose + 1,2-Diacyl-sn-glycerol <=> UDP + alpha-Glc-DAG (R12902, EC 2.4.1.337). Catalysed by 1,2-diacylglycerol 3-alpha-glucosyltransferase: SPD_0961.
  UDP-D-galactose + alpha-Glc-DAG => GalGlc-DAG. UDP-D-galactose + alpha-Glc-DAG <=> UDP + GalGlc-DAG (R12903, EC 2.4.1.-). Catalysed by 1,2-diacylglycerol-3-alpha-glucose alpha-1,2-galactosyltransferase: cpoA (SPD_0960).

[Other genes on the map]
  psr (SPD_1202): Psr protein [K01005; EC 2.7.8.-]
  SPD_1741: transcriptional regulator, putative [K01005; EC 2.7.8.-]
